Carbon fixation in photosynthetic organisms in Lacticaseibacillus rhamnosus
Subsystem of Lactobacillus rhamnosus CRL1505 (Tjmoutinho/Lactobacillus), a genome-scale metabolic model of Lacticaseibacillus rhamnosus. It holds 3 reactions and 6 genes.
The model file names no subsystems; reactions are grouped by the subsystem or pathway that their identifiers have in BiGG, VMH, KEGG or MetaCyc, so a group may be only a fragment of its pathway.

reaction | equation | compartment | EC | gene rule | PMID
Sedoheptulose 1,7-bisphosphate D-glyceraldehyde-3-phosphate-lyase | Sedoheptulose 1,7-bisphosphate <=> Glycerone-phosphate + D-Erythrose4-phosphate | cytosol | 4.1.2.-, 4.1.2.13 | 1286405_._4_._peg_._2233 or 1286405_._4_._peg_._2469 or 1286405_._4_._peg_._2506 or 1286405_._4_._peg_._2577 | -
Sedoheptulose 1,7-bisphosphate 1-phosphohydrolase | H2O + Sedoheptulose 1,7-bisphosphate => Phosphate + Sedoheptulose7-phosphate | cytosol | 3.1.3.11, 3.1.3.37 | 1286405_._4_._peg_._350 | -
D-fructose-6-phosphate D-erythrose-4-phosphate-lyase (adding phosphate; acetyl-phosphate-forming) | Phosphate + D-fructose-6-phosphate => H2O + Acetylphosphate + D-Erythrose4-phosphate | cytosol | 4.1.2.22 | 1286405_._4_._peg_._2246 | -